Pathway: Pentose phosphate pathway - Synechococcus sp. KORDI-52
KEGG pathway synd00030
Organism: Synechococcus sp. KORDI-52 (Prokaryotes > Bacteria > Cyanobacteriota > Synechococcus)
Derived from the reference map by orthology, which does not show that the pathway is active here.
Class: Metabolism > Carbohydrate metabolism

The pentose phosphate pathway is a process of glucose turnover that produces NADPH as reducing equivalents and pentoses as essential parts of nucleotides. There are two different phases in the pathway. One is irreversible oxidative phase in which glucose-6P is converted to ribulose-5P by oxidative decarboxylation, and NADPH is generated. The other is reversible non-oxidative phase in which phosphorylated sugars are interconverted to generate xylulose-5P, ribulose-5P, and ribose-5P. Phosphoribosyl pyrophosphate (PRPP) formed from ribose-5P is an activated compound used in the biosynthesis of histidine and purine/pyrimidine nucleotides. This pathway map also shows the Entner-Doudoroff pathway where 6-P-gluconate is dehydrated and then cleaved into pyruvate and glyceraldehyde-3P.

Pentose phosphate pathway (Pentose phosphate cycle) (module M00004, complete in this genome):
1. beta-D-Glucose 6-phosphate => D-Glucono-1,5-lactone 6-phosphate. beta-D-Glucose 6-phosphate + NADP+ <=> D-Glucono-1,5-lactone 6-phosphate + NADPH + H+ (R02736, EC 1.1.1.363, 1.1.1.49). Catalysed by glucose-6-phosphate 1-dehydrogenase: KR52_06700. Alternatively: beta-D-Glucose 6-phosphate + NAD+ <=> D-Glucono-1,5-lactone 6-phosphate + NADH + H+ (R10907, EC 1.1.1.363). Catalysed by glucose-6-phosphate 1-dehydrogenase: KR52_06700.
2. D-Glucono-1,5-lactone 6-phosphate => 6-Phospho-D-gluconate. D-Glucono-1,5-lactone 6-phosphate + H2O <=> 6-Phospho-D-gluconate (R02035, EC 3.1.1.31). Catalysed by 6-phosphogluconolactonase: KR52_10400.
3. 6-Phospho-D-gluconate => D-Ribulose 5-phosphate. 6-Phospho-D-gluconate + NADP+ <=> D-Ribulose 5-phosphate + CO2 + NADPH + H+ (R01528, EC 1.1.1.44). Catalysed by 6-phosphogluconate dehydrogenase: KR52_10405. Alternatively: 6-Phospho-D-gluconate + NAD+ <=> D-Ribulose 5-phosphate + CO2 + NADH + H+ (R10221, EC 1.1.1.343). Catalysed by 6-phosphogluconate dehydrogenase: KR52_10405.
4. D-Ribulose 5-phosphate <=> D-Xylulose 5-phosphate (R01529, EC 5.1.3.1). Catalysed by ribulose-phosphate 3-epimerase: KR52_10425.
5. From the product of step 3: D-Ribulose 5-phosphate <=> D-Ribose 5-phosphate. D-Ribose 5-phosphate <=> D-Ribulose 5-phosphate (R01056, EC 5.3.1.6). Catalysed by ribose 5-phosphate isomerase A: KR52_05880.
6. D-Ribose 5-phosphate + D-Xylulose 5-phosphate <=> Sedoheptulose 7-phosphate + D-Glyceraldehyde 3-phosphate. Sedoheptulose 7-phosphate + D-Glyceraldehyde 3-phosphate <=> D-Ribose 5-phosphate + D-Xylulose 5-phosphate (R01641, EC 2.2.1.1). Catalysed by transketolase: KR52_01830.
7. Sedoheptulose 7-phosphate + D-Glyceraldehyde 3-phosphate <=> D-Erythrose 4-phosphate + D-Fructose 6-phosphate (R08575, EC 2.2.1.2). Catalysed by transaldolase: KR52_13420.
8. D-Erythrose 4-phosphate + D-Xylulose 5-phosphate <=> D-Fructose 6-phosphate + D-Glyceraldehyde 3-phosphate. D-Fructose 6-phosphate + D-Glyceraldehyde 3-phosphate <=> D-Erythrose 4-phosphate + D-Xylulose 5-phosphate (R01067, EC 2.2.1.1). Catalysed by transketolase: KR52_01830.
9. D-Fructose 6-phosphate <=> alpha-D-Glucose 6-phosphate. alpha-D-Glucose 6-phosphate <=> D-Fructose 6-phosphate (R13199, EC 5.3.1.9). Catalysed by glucose-6-phosphate isomerase: pgi (KR52_09590).
10. alpha-D-Glucose 6-phosphate <=> beta-D-Glucose 6-phosphate (R02739, EC 5.3.1.9). Catalysed by glucose-6-phosphate isomerase: pgi.

Further reactions:
D-Fructose 1,6-bisphosphate <=> D-Glyceraldehyde 3-phosphate. D-Fructose 1,6-bisphosphate <=> Glycerone phosphate + D-Glyceraldehyde 3-phosphate (R01068, EC 4.1.2.13). Catalysed by fructose-bisphosphate aldolase, class I: KR52_07050; fructose-bisphosphate aldolase, class II: KR52_07055.
2-Dehydro-3-deoxy-6-phospho-D-gluconate <=> D-Glyceraldehyde 3-phosphate + Pyruvate (R05605, EC 4.1.2.14). Catalysed by 2-dehydro-3-deoxyphosphogluconate aldolase / (4S)-4-hydroxy-2-oxoglutarate aldolase: KR52_00935.
D-Ribose 5-phosphate <=> 5-Phospho-alpha-D-ribose 1-diphosphate. ATP + D-Ribose 5-phosphate <=> AMP + 5-Phospho-alpha-D-ribose 1-diphosphate (R01049, EC 2.7.6.1). Catalysed by ribose-phosphate pyrophosphokinase: KR52_08180.
D-Xylulose 5-phosphate => D-Glyceraldehyde 3-phosphate. D-Xylulose 5-phosphate + Orthophosphate <=> Acetyl phosphate + D-Glyceraldehyde 3-phosphate + H2O (R01621, EC 4.1.2.9). Catalysed by xylulose-5-phosphate/fructose-6-phosphate phosphoketolase: KR52_01755.
D-Fructose 1,6-bisphosphate => D-Fructose 6-phosphate. D-Fructose 1,6-bisphosphate + H2O <=> D-Fructose 6-phosphate + Orthophosphate (R00762, EC 3.1.3.11). Catalysed by fructose-1,6-bisphosphatase II / sedoheptulose-1,7-bisphosphatase: glpX (KR52_10420).
alpha-D-Glucose 6-phosphate <=> beta-D-Fructose 6-phosphate (R02740, EC 5.3.1.9). Catalysed by glucose-6-phosphate isomerase: pgi.
D-Ribose <=> D-Ribose 5-phosphate. ATP + D-Ribose <=> ADP + D-Ribose 5-phosphate (R01051, EC 2.7.1.15). Catalysed by ribokinase: KR52_05420.
alpha-D-Ribose 1-phosphate <=> D-Ribose 5-phosphate (R01057, EC 5.4.2.2). Catalysed by phosphoglucomutase: KR52_04685.
beta-D-Glucose <=> D-Glucono-1,5-lactone. beta-D-Glucose + NAD+ <=> D-Glucono-1,5-lactone + NADH + H+ (R01520, EC 1.1.1.47). Catalysed by glucose 1-dehydrogenase: KR52_12120.
beta-D-Glucose <=> D-Glucono-1,5-lactone. beta-D-Glucose + NADP+ <=> D-Glucono-1,5-lactone + NADPH + H+ (R01521, EC 1.1.1.47). Catalysed by glucose 1-dehydrogenase: KR52_12120.
2-Deoxy-D-ribose 5-phosphate <=> D-Glyceraldehyde 3-phosphate. 2-Deoxy-D-ribose 5-phosphate <=> D-Glyceraldehyde 3-phosphate + Acetaldehyde (R01066, EC 4.1.2.4). Catalysed by deoxyribose-phosphate aldolase: KR52_06205.
Deoxyribose <=> 2-Deoxy-D-ribose 5-phosphate. 2-Deoxy-D-ribose 5-phosphate + ADP <=> Deoxyribose + ATP (R02750, EC 2.7.1.15). Catalysed by ribokinase: KR52_05420.

Modules complete in this genome:
Pentose phosphate pathway (Pentose phosphate cycle) (M00004)
PRPP biosynthesis, ribose-5P => PRPP (M00005)
Pentose phosphate pathway, oxidative phase, glucose-6P => ribulose-5P (M00006)
Pentose phosphate pathway, non-oxidative phase, fructose-6P => ribose-5P (M00007)
